adenosine nucleotides degradation II in an organism or community that the file does not name
Subsystem of filtered-Reactions.tbl (DriesClose/Validation-PaRMMoSaHN), a genome-scale metabolic model of an organism or community that the file does not name. It holds 28 reactions and 5 genes.

1. Adenosine 5'-monophosphate phosphohydrolase, EC 3.1.3.5
   H2O + AMP → Phosphate + Adenosine  (cytosol)
   Genes: EABAIN_06090 or EABAIN_07830

2. Adenosine aminohydrolase, EC 3.5.4.4
   H2O + H+ + Adenosine → NH3 + Inosine  (cytosol)
   Genes: EABAIN_01655

3. inosine:phosphate alpha-D-ribosyltransferase, EC 2.4.2.1
   Phosphate + Inosine ⇌ Ribose 1-phosphate + HYXN  (cytosol)
   Genes: EABAIN_05330

4. Deoxyinosine:orthophosphate ribosyltransferase, EC 2.4.2.2, 2.4.2.4
   Phosphate + Deoxyinosine ⇌ HYXN + deoxyribose-1-phosphate  (cytosol)
   Genes: EABAIN_05330 or EABAIN_07435

5. Deoxyguanosine:orthophosphate ribosyltransferase, EC 2.4.2.2, 2.4.2.4
   Phosphate + Deoxyguanosine ⇌ Guanine + deoxyribose-1-phosphate  (cytosol)
   Genes: EABAIN_05330 or EABAIN_07435

6. guanosine:phosphate alpha-D-ribosyltransferase, EC 2.4.2.1
   Phosphate + Guanosine ⇌ Ribose 1-phosphate + Guanine  (cytosol)
   Genes: EABAIN_05330

7. Adenosine:phosphate alpha-D-ribosyltransferase, EC 2.4.2.1
   Phosphate + Adenosine ⇌ Adenine + Ribose 1-phosphate  (cytosol)
   Genes: EABAIN_05330

8. Deoxyadenosine:orthophosphate ribosyltransferase, EC 2.4.2.1
   Phosphate + Deoxyadenosine ⇌ Adenine + deoxyribose-1-phosphate  (cytosol)
   Genes: EABAIN_05330

9. deoxyuridine:orthophosphate 2-deoxy-D-ribosyltransferase, EC 2.4.2.2, 2.4.2.4
   Phosphate + Deoxyuridine ⇌ Uracil + deoxyribose-1-phosphate  (cytosol)
   Genes: EABAIN_05330 or EABAIN_07435

10. purine-nucleoside:phosphate ribosyltransferase, EC 2.4.2.1
   Phosphate + Nebularine ⇌ Ribose 1-phosphate + Purine  (cytosol)
   Genes: EABAIN_05330

11. Cytidine-5'-monophosphate phosphohydrolase, EC 3.1.3.5
   H2O + CMP → Phosphate + Cytidine  (cytosol)
   Genes: EABAIN_06090 or EABAIN_07830

12. Uridine 5'-monophosphate phosphohydrolase, EC 3.1.3.5
   H2O + UMP → Phosphate + Uridine  (cytosol)
   Genes: EABAIN_06090 or EABAIN_07830

13. Inosine 5'-monophosphate phosphohydrolase, EC 3.1.3.5
   H2O + IMP → Phosphate + Inosine  (cytosol)
   Genes: EABAIN_06090 or EABAIN_07830

14. Guanosine 5'-monophosphate phosphohydrolase, EC 3.1.3.5
   H2O + GMP → Phosphate + Guanosine  (cytosol)
   Genes: EABAIN_06090 or EABAIN_07830

15. Thymidylate 5'-phosphohydrolase, EC 3.1.3.5
   H2O + dTMP → Phosphate + Thymidine  (cytosol)
   Genes: EABAIN_06090 or EABAIN_07830

16. 2'-Deoxycytidine 5'-monophosphate phosphohydrolase, EC 3.1.3.5
   H2O + dCMP → Phosphate + Deoxycytidine  (cytosol)
   Genes: EABAIN_06090 or EABAIN_07830

17. 2'-Deoxyguanosine 5'-monophosphate phosphohydrolase, EC 3.1.3.5
   H2O + dGMP → Phosphate + Deoxyguanosine  (cytosol)
   Genes: EABAIN_06090 or EABAIN_07830

18. 2'-Deoxyadenosine 5'-monophosphate phosphohydrolase, EC 3.1.3.5
   H2O + dAMP → Phosphate + Deoxyadenosine  (cytosol)
   Genes: EABAIN_06090 or EABAIN_07830

19. Deoxyadenosine aminohydrolase, EC 3.5.4.4
   H2O + H+ + Deoxyadenosine → NH3 + Deoxyinosine  (cytosol)
   Genes: EABAIN_01655

20. 2'-Deoxyuridine 5'-monophosphate phosphohydrolase, EC 3.1.3.5
   H2O + dUMP → Phosphate + Deoxyuridine  (cytosol)
   Genes: EABAIN_06090 or EABAIN_07830

21. Nicotinamide ribonucleotide phosphohydrolase, EC 3.1.3.5
   H2O + Nicotinamide ribonucleotide → Phosphate + N-Ribosylnicotinamide  (cytosol)
   Genes: EABAIN_06090 or EABAIN_07830

22. N-Ribosylnicotinamide:orthophosphate ribosyltransferase, EC 2.4.2.1
   Phosphate + N-Ribosylnicotinamide → H+ + Ribose 1-phosphate + Nicotinamide  (cytosol)
   Genes: EABAIN_05330

23. Xanthosine 5'-phosphate phosphohydrolase, EC 3.1.3.5
   H2O + XMP → Phosphate + Xanthosine  (cytosol)
   Genes: EABAIN_06090 or EABAIN_07830

24. Xanthosine:orthophosphate ribosyltransferase, EC 2.4.2.1
   Phosphate + Xanthosine → Ribose 1-phosphate + XAN  (cytosol)
   Genes: EABAIN_05330

25. Nicotinate D-ribonucleotide phosphohydrolase, EC 3.1.3.5
   H2O + Nicotinate ribonucleotide → Phosphate + Nicotinate D-ribonucleoside  (cytosol)
   Genes: EABAIN_06090 or EABAIN_07830

26. Nicotinate D-ribonucleoside:orthophosphate ribosyltransferase, EC 2.4.2.1
   Phosphate + Nicotinate D-ribonucleoside → H+ + Ribose 1-phosphate + Niacin  (cytosol)
   Genes: EABAIN_05330

27. 5'-ribonucleotide phosphohydrolase, EC 3.1.3.5
   H2O + 5'-Ribonucleotide → Phosphate + H+ + Ribonucleoside  (cytosol)
   Genes: EABAIN_06090 or EABAIN_07830

28. 5'-nucleotidase (dIMP), EC 3.1.3.5
   H2O + dIMP → Phosphate + Deoxyinosine  (cytosol)
   Genes: EABAIN_06090 or EABAIN_07830

Genes: EABAIN_06090, EABAIN_07830, EABAIN_01655, EABAIN_05330, EABAIN_07435